One subsystem of SRR9220135.asm1 (Gibbons-Lab/2021_microbiome_course_data), a genome-scale metabolic model of an organism or community that the file does not name: 3 reactions and 4 genes.
The model file names no subsystems; reactions are grouped by the subsystem or pathway that their identifiers have in BiGG, VMH, KEGG or MetaCyc, so a group may be only a fragment of its pathway.

1. D Galactosamine transport via PEPPyr  periplasm
   D Galactosamine C6H13NO5 [periplasm] + Phosphoenolpyruvate [cytosol] → D Galactosamine 6 phosphate C6H14NO8P [cytosol] + Pyruvate [cytosol]
   Genes: k141_69_77 and k141_69_78 and k141_91_38

2. N Acetyl D Galactosamine 6 phosphate isomerase, EC 5.3.1.-
   D Galactosamine 6 phosphate C6H14NO8P + H2O → Ammonium + D-Tagatose 6-phosphate  (cytosol)
   Genes: k141_69_76

3. Raffinose hydrolase, EC 3.2.1.26
   H2O + Raffinose → D-Fructose + Melibiose  (periplasm)

Subsystem: Alternate Carbon source